Glycosphingolipid metabolism in an organism or community that the file does not name
Subsystem of cleanWorkspace (franciscozorrilla/Chalmers-iGEM2018), a genome-scale metabolic model of an organism or community that the file does not name. It holds 10 reactions and 69 genes.

reaction | equation | compartment | EC | gene rule | PMID
HMR_0834 | H2O + GM4 → D-galactosyl-N-acylsphingosine + N-acetylneuraminate | system | 3.2.1.18 | NEU2 or TICRR or NEU3 or NEU4 or NEU1 | -
HMR_0792 | D-galactosyl-N-acylsphingosine + PAPS → PAP + sulfatide | system | 2.8.2.11 | GAL3ST1 | -
HMR_0915 | PAPS + psychosine ⇌ PAP + psychosine sulfate | system | 2.8.2.11 | GAL3ST1 | -
HMR_0790 | H2O + sulfatide → D-galactosyl-N-acylsphingosine + sulfate | system | 3.1.6.8 | ARSD or ARSA or ARSE | -
Galactosylceramidase | D-galactosyl-N-acylsphingosine + H2O → ceramide pool + glucose | system | 3.2.1.46 | GALC | -
HMR_0919 | ceramide pool + UDP-galactose → D-galactosyl-N-acylsphingosine + UDP | system | 2.4.1.45 | UGT8 | -
HMR_0924 | D-galactosyl-N-acylsphingosine + UDP-galactose → digalactosylceramide + UDP | system | 2.4.1.- | GLT8D1 or B4GALT7 or PIGV or PIGB or POMGNT1 or B4GALT1 or UGGT2 or GALNTL5 or GALNT7 or B4GALT2 or A4GNT or B4GALT6 or PIGZ or GLT8D2 or B4GALT4 or GCNT7 or STT3A or UGGT1 or B4GALNT3 or PIGM or OGT or GBGT1 or B3GNT7 or B4GALT5 or B4GALT3 or B3GALT2 or B3GALNT2 or POGLUT1 or STT3B or B4GALNT2 or MGAT5B or B3GNT2 or B3GALT1 or FUT9 or FUT10 or B3GNTL1 or B3GNT4 or B3GNT5 or B3GNT8 or B3GNT3 or FUT7 or B4GALNT4 or B3GALT5 or B3GLCT or ALG1L or FUT4 or FUT11 or B3GNT6 or GLT6D1 or MGAT4D or ENSG00000205318 or B3GNT9 or ALG1L2 or LOC100288842 | -
HMR_0914 | H2O + psychosine → galactose + sphingosine | system | 3.2.1.46 | GALC | -
HMR 0835 | GM2 + GM2A → GM2A-GM2 | system | - | GM2A | -
Beta-N-Acetylhexosaminidase | GM2A-GM2 + H2O → GM2A + GM3 + N-acetylgalactosamine | system | 3.2.1.52 | HEXB or HEXDC or HEXA | -